Metabolic pathways - Mycobacterium kansasii ATCC 12478 (part 7 of 9)
KEGG pathway mkn01100
Organism: Mycobacterium kansasii ATCC 12478 (Prokaryotes > Bacteria > Actinomycetota > Mycobacterium)
The steps and any description are KEGG's general ones. This genome's genes are matched to them by orthology.
Only part of this genome's gene assignments is listed here.

Further reactions:
2-Hydroxy-2,4-pentadienoate <=> 2-Hydroxy-6-oxonona-2,4-diene-1,9-dioate. 2-Hydroxy-2,4-pentadienoate + Succinate <=> 2-Hydroxy-6-oxonona-2,4-diene-1,9-dioate + H2O (R02603, EC 3.7.1.14). Catalysed by 2-hydroxy-6-oxonona-2,4-dienedioate hydrolase: MKAN_09895, MKAN_10225.
2-Methylpropanoyl-CoA <=> 2-Methylprop-2-enoyl-CoA. 2-Methylpropanoyl-CoA + Acceptor <=> 2-Methylprop-2-enoyl-CoA + Reduced acceptor (R02661, EC 1.3.8.5, 1.3.8.7). Catalysed by acyl-CoA dehydrogenase: MKAN_04280, MKAN_08880, MKAN_09925, MKAN_10000, MKAN_13895, MKAN_15015, MKAN_15265, MKAN_15900, MKAN_16105, MKAN_16700, MKAN_22250, MKAN_22350, MKAN_29050; short-chain 2-methylacyl-CoA dehydrogenase: MKAN_05615.
2-Methylprop-2-enoyl-CoA <=> (S)-3-Hydroxyisobutyryl-CoA. 2-Methylprop-2-enoyl-CoA + H2O <=> (S)-3-Hydroxyisobutyryl-CoA (R04224, EC 4.2.1.17). Catalysed by enoyl-CoA hydratase: MKAN_08175, MKAN_23265, MKAN_27170; 3-hydroxyacyl-CoA dehydrogenase / enoyl-CoA hydratase / 3-hydroxybutyryl-CoA epimerase: MKAN_09625.
(S)-3-Hydroxyisobutyrate <=> (S)-Methylmalonate semialdehyde. (S)-3-Hydroxyisobutyrate + NAD+ <=> (S)-Methylmalonate semialdehyde + NADH + H+ (R05066, EC 1.1.1.31). Catalysed by 3-hydroxyisobutyrate dehydrogenase: MKAN_19905.
(S)-Methylmalonate semialdehyde <=> Propanoyl-CoA. (S)-Methylmalonate semialdehyde + CoA + NAD+ <=> Propanoyl-CoA + CO2 + NADH + H+ (R00935, EC 1.2.1.27). Catalysed by malonate-semialdehyde dehydrogenase (acetylating) / methylmalonate-semialdehyde dehydrogenase: MKAN_19915.
(S)-Methylmalonate semialdehyde <=> Methylmalonate. (S)-Methylmalonate semialdehyde + NAD+ + H2O <=> Methylmalonate + NADH + H+ (R03869, EC 1.2.1.3). Catalysed by aldehyde dehydrogenase (NAD+): MKAN_05790, MKAN_07165, MKAN_07650, MKAN_09825, MKAN_11260, MKAN_16070, MKAN_16665, MKAN_22845.
(S)-Methylmalonate semialdehyde <=> L-3-Aminoisobutanoate. L-3-Aminoisobutanoate + 2-Oxoglutarate <=> (S)-Methylmalonate semialdehyde + L-Glutamate (R04188, EC 2.6.1.22). Catalysed by 4-aminobutyrate aminotransferase / (S)-3-amino-2-methylpropionate transaminase / 5-aminovalerate transaminase: MKAN_26160.
2-Methylpropanoyl-CoA <=> [Dihydrolipoyllysine-residue (2-methylpropanoyl)transferase] S-(2-methylpropanoyl)dihydrolipoyllysine. 2-Methylpropanoyl-CoA + Enzyme N6-(dihydrolipoyl)lysine <=> CoA + [Dihydrolipoyllysine-residue (2-methylpropanoyl)transferase] S-(2-methylpropanoyl)dihydrolipoyllysine (R02662, EC 2.3.1.168). Catalysed by 2-oxoisovalerate dehydrogenase E2 component (dihydrolipoyl transacylase): MKAN_05590.
D-Phenylalanine <=> Phenylpyruvate. D-Phenylalanine + H2O + Quinone <=> Phenylpyruvate + Ammonia + Hydroquinone (R01374, EC 1.4.5.1). Catalysed by D-amino-acid dehydrogenase: MKAN_26510.
2-Phenylacetamide <=> Phenylacetic acid. 2-Phenylacetamide + H2O <=> Phenylacetic acid + Ammonia (R02540, EC 3.5.1.4). Catalysed by amidase: MKAN_04770, MKAN_06715, MKAN_10420, MKAN_10930, MKAN_11480, MKAN_24340.
L-Phenylalanine <=> 2-Phenylacetamide. L-Phenylalanine + Oxygen <=> 2-Phenylacetamide + CO2 (R00698, EC 1.11.1.21). Catalysed by catalase-peroxidase: MKAN_01265.
Mandelonitrile <=> Prunasin. Prunasin + H2O <=> Mandelonitrile + D-Glucose (R02558, EC 3.2.1.21). Catalysed by beta-glucosidase: MKAN_16350, MKAN_28750.
Prunasin <=> Amygdalin. Prunasin + D-Glucose <=> Amygdalin + H2O (R02985, EC 3.2.1.21). Catalysed by beta-glucosidase: MKAN_16350, MKAN_28750.
Quercetin <=> Isoquercitrin. Isoquercitrin + H2O <=> Quercetin + beta-D-Glucose (R13065, EC 3.2.1.21). Catalysed by beta-glucosidase: MKAN_16350, MKAN_28750.
4-Coumaryl alcohol <=> p-Hydroxyphenyl lignin (R04007, EC 1.11.1.21). Catalysed by catalase-peroxidase: MKAN_01265.
Coniferyl alcohol <=> Guaiacyl lignin (R02596, EC 1.11.1.21). Catalysed by catalase-peroxidase: MKAN_01265.
Sinapyl alcohol <=> Syringyl lignin (R03919, EC 1.11.1.21). Catalysed by catalase-peroxidase: MKAN_01265.
Itaconate <=> Itaconyl-CoA. ATP + Itaconate + CoA <=> ADP + Orthophosphate + Itaconyl-CoA (R02404, EC 6.2.1.5). Catalysed by succinyl-CoA synthetase alpha subunit: MKAN_08980; succinyl-CoA synthetase beta subunit: MKAN_08985.
D-Fructose 6-phosphate <=> D-Fructose 1,6-bisphosphate. Diphosphate + D-Fructose 6-phosphate <=> Orthophosphate + D-Fructose 1,6-bisphosphate (R00764, EC 2.7.1.90). Catalysed by ATP-dependent phosphofructokinase / diphosphate-dependent phosphofructokinase: MKAN_03635, MKAN_23490.
GTP <=> GMP. GTP + H2O <=> GMP + Diphosphate (R00426, EC 3.6.1.9). Catalysed by nucleoside triphosphate diphosphatase: MKAN_08475.
GTP <=> Guanosine 3'-diphosphate 5'-triphosphate. ATP + GTP <=> AMP + Guanosine 3'-diphosphate 5'-triphosphate (R00429, EC 2.7.6.5). Catalysed by GTP diphosphokinase / guanosine-3',5'-bis(diphosphate) 3'-diphosphatase: MKAN_26190; GTP pyrophosphokinase: MKAN_08790.
Guanosine 3'-diphosphate 5'-triphosphate <=> Guanosine 3',5'-bis(diphosphate). Guanosine 3'-diphosphate 5'-triphosphate + H2O <=> Guanosine 3',5'-bis(diphosphate) + Orthophosphate (R03409, EC 3.6.1.11, 3.6.1.40). Catalysed by exopolyphosphatase / guanosine-5'-triphosphate,3'-diphosphate pyrophosphatase: MKAN_08450, MKAN_18395.
Guanosine 3',5'-bis(diphosphate) <=> GDP. Guanosine 3',5'-bis(diphosphate) + H2O <=> GDP + Diphosphate (R00336, EC 3.1.7.2). Catalysed by GTP diphosphokinase / guanosine-3',5'-bis(diphosphate) 3'-diphosphatase: MKAN_26190.
GDP <=> GTP. GTP + Pyruvate <=> GDP + Phosphoenolpyruvate (R00430, EC 2.7.1.40). Catalysed by pyruvate kinase: MKAN_27955.
GTP <=> 3',5'-Cyclic GMP. GTP <=> 3',5'-Cyclic GMP + Diphosphate (R00434, EC 4.6.1.1). Catalysed by adenylate cyclase: MKAN_06710, MKAN_08040, MKAN_10990, MKAN_12635, MKAN_15360, MKAN_22940, MKAN_27995.
Guanosine <=> Guanine. Guanosine + H2O <=> Guanine + D-Ribose (R01677, EC 3.2.2.1). Catalysed by purine nucleosidase: MKAN_20405.
Guanine <=> GMP. GMP + Diphosphate <=> Guanine + 5-Phospho-alpha-D-ribose 1-diphosphate (R01229, EC 2.4.2.8). Catalysed by hypoxanthine phosphoribosyltransferase: MKAN_12530.
Xanthosine <=> Xanthine. Xanthosine + H2O <=> Xanthine + D-Ribose (R02143, EC 3.2.2.1). Catalysed by purine nucleosidase: MKAN_20405.
Xanthine <=> Xanthosine 5'-phosphate. Xanthosine 5'-phosphate + Diphosphate <=> Xanthine + 5-Phospho-alpha-D-ribose 1-diphosphate (R02142, EC 2.4.2.8). Catalysed by hypoxanthine phosphoribosyltransferase: MKAN_12530.
Xanthosine <=> Xanthine. Xanthosine + Orthophosphate <=> Xanthine + alpha-D-Ribose 1-phosphate (R02297, EC 2.4.2.1). Catalysed by purine-nucleoside phosphorylase: MKAN_20835.
1,7-Dimethylxanthine <=> 5-Acetylamino-6-formylamino-3-methyluracil (R07940, EC 2.3.1.5). Catalysed by arylamine N-acetyltransferase: MKAN_12065.
dGTP <=> dGMP. dGTP + H2O <=> dGMP + Diphosphate (R01855, EC 3.6.1.-). Catalysed by XTP/dITP diphosphohydrolase: MKAN_06155.
dGTP <=> Deoxyguanosine. dGTP + H2O <=> Deoxyguanosine + Triphosphate (R01856, EC 3.1.5.1). Catalysed by dGTPase: MKAN_04675.
Deoxyguanosine <=> Guanine. Deoxyguanosine + Orthophosphate <=> Guanine + 2-Deoxy-D-ribose 1-phosphate (R01969, EC 2.4.2.1). Catalysed by purine-nucleoside phosphorylase: MKAN_20835.
Dihydrofolate <=> Folate. Dihydrofolate + NAD+ <=> Folate + NADH + H+ (R02235, EC 1.5.1.3). Catalysed by dihydrofolate reductase: MKAN_25080.
Folate <=> Tetrahydrofolate. Tetrahydrofolate + 2 NAD+ <=> Folate + 2 NADH + 2 H+ (R00937, EC 1.5.1.3). Catalysed by dihydrofolate reductase: MKAN_25080.
Tetrahydrofolate <=> 10-Formyltetrahydrofolate. 10-Formyltetrahydrofolate + H2O <=> Formate + Tetrahydrofolate (R00944, EC 3.5.1.10). Catalysed by formyltetrahydrofolate deformylase: MKAN_23825.
Folinic acid <=> 5,10-Methenyltetrahydrofolate. ATP + Folinic acid + H+ <=> ADP + Orthophosphate + 5,10-Methenyltetrahydrofolate (R02301, EC 6.3.3.2). Catalysed by 5-formyltetrahydrofolate cyclo-ligase: MKAN_08830.
Tetrahydrofolate <=> 10-Formyltetrahydrofolate. L-Methionyl-tRNA + 10-Formyltetrahydrofolate <=> Tetrahydrofolate + N-Formylmethionyl-tRNA (R03940, EC 2.1.2.9). Catalysed by methionyl-tRNA formyltransferase: MKAN_04875, MKAN_26715.
Tetrahydrofolate <=> 5,10-Methenyltetrahydrofolate. 5'-Phosphoribosylglycinamide + 5,10-Methenyltetrahydrofolate + H2O <=> 5'-Phosphoribosyl-N-formylglycinamide + Tetrahydrofolate (R04326, EC 2.1.2.2). Catalysed by phosphoribosylglycinamide formyltransferase 1: MKAN_08955.
Folate <=> Tetrahydrofolate. Tetrahydrofolate + 2 NADP+ <=> Folate + 2 NADPH + 2 H+ (R00940, EC 1.5.1.3). Catalysed by dihydrofolate reductase: MKAN_25080.
Dihydrofolate <=> Folate. Dihydrofolate + NADP+ <=> Folate + NADPH + H+ (R02236, EC 1.5.1.3). Catalysed by dihydrofolate reductase: MKAN_25080.
L-Methionine <=> Methanethiol. O-Acetyl-L-homoserine + Methanethiol <=> L-Methionine + Acetate (R00651, EC 2.5.1.49). Catalysed by O-acetylhomoserine (thiol)-lyase: MKAN_20605.
Thiosulfate <=> Sulfite. Thiosulfate + Cyanide ion <=> Sulfite + Thiocyanate (R01931, EC 2.8.1.1). Catalysed by thiosulfate/3-mercaptopyruvate sulfurtransferase: MKAN_04000, MKAN_10720, MKAN_21030.
Adenylyl sulfate <=> P1,P4-Bis(5'-adenosyl)tetraphosphate. Adenylyl sulfate + ATP <=> Sulfate + P1,P4-Bis(5'-adenosyl)tetraphosphate (R01618, EC 2.7.7.53). Catalysed by ATP adenylyltransferase: MKAN_26040.
AMP <=> Adenosine. ATP + Adenosine <=> ADP + AMP (R00185, EC 2.7.1.20). Catalysed by adenosine kinase: MKAN_02920.
Adenosine <=> Adenine. Adenosine + H2O <=> Adenine + D-Ribose (R01245, EC 3.2.2.1). Catalysed by purine nucleosidase: MKAN_20405.
Adenosine <=> Adenine. Adenosine + Orthophosphate <=> Adenine + alpha-D-Ribose 1-phosphate (R01561, EC 2.4.2.1). Catalysed by purine-nucleoside phosphorylase: MKAN_20835; purine-nucleoside/S-methyl-5'-thioadenosine phosphorylase / adenosine deaminase: MKAN_02670.
AMP <=> Adenine. AMP + Diphosphate <=> Adenine + 5-Phospho-alpha-D-ribose 1-diphosphate (R00190, EC 2.4.2.7). Catalysed by adenine phosphoribosyltransferase: MKAN_26185.
P1,P4-Bis(5'-adenosyl)tetraphosphate <=> ADP. ADP + ATP <=> Orthophosphate + P1,P4-Bis(5'-adenosyl)tetraphosphate (R00126, EC 2.7.7.53). Catalysed by ATP adenylyltransferase: MKAN_26040.
ATP <=> AMP. ATP + H2O <=> AMP + Diphosphate (R00087, EC 3.6.1.9). Catalysed by nucleoside triphosphate diphosphatase: MKAN_08475.
ATP <=> 3',5'-Cyclic AMP. ATP <=> 3',5'-Cyclic AMP + Diphosphate (R00089, EC 4.6.1.1). Catalysed by adenylate cyclase: MKAN_06710, MKAN_08040, MKAN_10990, MKAN_12635, MKAN_15360, MKAN_22940, MKAN_27995.
3',5'-Cyclic AMP <=> AMP. 3',5'-Cyclic AMP + H2O <=> AMP (R00191, EC 3.1.4.53). Catalysed by 3',5'-cyclic-AMP phosphodiesterase: MKAN_10895.
dATP <=> dADP. dATP + Pyruvate <=> dADP + Phosphoenolpyruvate (R01138, EC 2.7.1.40). Catalysed by pyruvate kinase: MKAN_27955.
dADP <=> dAMP. ATP + dAMP <=> ADP + dADP (R01547, EC 2.7.4.3). Catalysed by adenylate kinase: MKAN_19855.
Deoxyadenosine <=> Deoxyinosine. Deoxyadenosine + H2O <=> Deoxyinosine + Ammonia (R02556, EC 3.5.4.4). Catalysed by adenosine deaminase: MKAN_20790.
Deoxyadenosine <=> Adenine. Deoxyadenosine + Orthophosphate <=> Adenine + 2-Deoxy-D-ribose 1-phosphate (R02557, EC 2.4.2.1). Catalysed by purine-nucleoside phosphorylase: MKAN_20835.
Sulfite <=> Sulfate. Sulfite + Oxygen + H2O <=> Sulfate + Hydrogen peroxide (R00533, EC 1.8.3.1). Catalysed by sulfite oxidase: MKAN_28995.
Methanesulfonic acid <=> Sulfite. Methanesulfonic acid + Reduced FMN + Oxygen <=> FMN + Sulfite + H2O + Formaldehyde (R10206, EC 1.14.14.34, 1.14.14.5). Catalysed by alkanesulfonate monooxygenase: MKAN_18545, MKAN_29160.
Methanethiol <=> Dimethyl sulfide. S-Adenosyl-L-methionine + Methanethiol <=> S-Adenosyl-L-homocysteine + Dimethyl sulfide (R11546, EC 2.1.1.334). Catalysed by methanethiol S-methyltransferase: MKAN_17270, MKAN_21360, MKAN_26235.
Cob(I)yrinate a,c diamide <=> Adenosyl cobyrinate a,c diamide. Cob(I)yrinate a,c diamide + ATP <=> Adenosyl cobyrinate a,c diamide + Triphosphate (R05220, EC 2.5.1.17). Catalysed by cob(I)alamin adenosyltransferase: MKAN_06320; cob(I)alamin adenosyltransferase: MKAN_24750.
1-(5'-Phosphoribosyl)-5-amino-4-imidazolecarboxamide <=> 5-Amino-4-imidazolecarboxyamide. 1-(5'-Phosphoribosyl)-5-amino-4-imidazolecarboxamide + Diphosphate <=> 5-Amino-4-imidazolecarboxyamide + 5-Phospho-alpha-D-ribose 1-diphosphate (R04378, EC 2.4.2.7). Catalysed by adenine phosphoribosyltransferase: MKAN_26185.
Inosine <=> Hypoxanthine. Inosine + H2O <=> Hypoxanthine + D-Ribose (R01770, EC 3.2.2.1). Catalysed by purine nucleosidase: MKAN_20405.
Hypoxanthine <=> Deoxyinosine. Deoxyinosine + Orthophosphate <=> Hypoxanthine + 2-Deoxy-D-ribose 1-phosphate (R02748, EC 2.4.2.1). Catalysed by purine-nucleoside phosphorylase: MKAN_20835.
IMP <=> Hypoxanthine. IMP + Diphosphate <=> Hypoxanthine + 5-Phospho-alpha-D-ribose 1-diphosphate (R01132, EC 2.4.2.8). Catalysed by hypoxanthine phosphoribosyltransferase: MKAN_12530.
IMP <=> GMP. IMP + Ammonia + NADP+ <=> GMP + NADPH + H+ (R01134, EC 1.7.1.7). Catalysed by GMP reductase: MKAN_00415.
Dimethylallyl diphosphate <=> tRNA containing 6-isopentenyladenosine. Dimethylallyl diphosphate + tRNA adenine <=> Diphosphate + tRNA containing 6-isopentenyladenosine (R01122, EC 2.5.1.75). Catalysed by tRNA dimethylallyltransferase: MKAN_25245.
3-Methyl-2-oxobutanoic acid <=> L-Valine. L-Valine + Pyruvate <=> 3-Methyl-2-oxobutanoic acid + L-Alanine (R01215, EC 2.6.1.66). Catalysed by alanine-synthesizing transaminase: MKAN_17345.
3-Methyl-2-oxobutanoic acid <=> [Dihydrolipoyllysine-residue (2-methylpropanoyl)transferase] S-(2-methylpropanoyl)dihydrolipoyllysine. 3-Methyl-2-oxobutanoic acid + Enzyme N6-(lipoyl)lysine <=> [Dihydrolipoyllysine-residue (2-methylpropanoyl)transferase] S-(2-methylpropanoyl)dihydrolipoyllysine + CO2 (R01701, EC 1.2.4.4). Catalysed by 2-oxoisovalerate dehydrogenase E1 component subunit alpha: MKAN_05600; 2-oxoisovalerate dehydrogenase E1 component subunit beta: MKAN_05595.
2-Oxobutanoate <=> 2-(alpha-Hydroxypropyl)thiamine diphosphate. 2-Oxobutanoate + Thiamin diphosphate <=> 2-(alpha-Hydroxypropyl)thiamine diphosphate + CO2 (R10996, EC 1.2.4.4). Catalysed by 2-oxoisovalerate dehydrogenase E1 component subunit alpha: MKAN_05600; 2-oxoisovalerate dehydrogenase E1 component subunit beta: MKAN_05595.
2-(alpha-Hydroxypropyl)thiamine diphosphate <=> Enzyme N6-(S-propyldihydrolipoyl)lysine. 2-(alpha-Hydroxypropyl)thiamine diphosphate + Enzyme N6-(lipoyl)lysine <=> Enzyme N6-(S-propyldihydrolipoyl)lysine + Thiamin diphosphate (R10997, EC 1.2.4.4). Catalysed by 2-oxoisovalerate dehydrogenase E1 component subunit alpha: MKAN_05600; 2-oxoisovalerate dehydrogenase E1 component subunit beta: MKAN_05595.
(S)-3-Methyl-2-oxopentanoic acid <=> [Dihydrolipoyllysine-residue (2-methylpropanoyl)transferase] S-(2-methylbutanoyl)dihydrolipoyllysine. (S)-3-Methyl-2-oxopentanoic acid + Enzyme N6-(lipoyl)lysine <=> [Dihydrolipoyllysine-residue (2-methylpropanoyl)transferase] S-(2-methylbutanoyl)dihydrolipoyllysine + CO2 (R04225, EC 1.2.4.4). Catalysed by 2-oxoisovalerate dehydrogenase E1 component subunit alpha: MKAN_05600; 2-oxoisovalerate dehydrogenase E1 component subunit beta: MKAN_05595.
(S)-2-Methylbutanoyl-CoA <=> [Dihydrolipoyllysine-residue (2-methylpropanoyl)transferase] S-(2-methylbutanoyl)dihydrolipoyllysine. (S)-2-Methylbutanoyl-CoA + Enzyme N6-(dihydrolipoyl)lysine <=> CoA + [Dihydrolipoyllysine-residue (2-methylpropanoyl)transferase] S-(2-methylbutanoyl)dihydrolipoyllysine (R03174, EC 2.3.1.168). Catalysed by 2-oxoisovalerate dehydrogenase E2 component (dihydrolipoyl transacylase): MKAN_05590.
D-Fructose 1-phosphate <=> Glycerone phosphate. D-Fructose 1-phosphate <=> Glycerone phosphate + D-Glyceraldehyde (R02568, EC 4.1.2.13). Catalysed by fructose-bisphosphate aldolase, class II: MKAN_17620.
alpha-D-Glucose <=> beta-D-Glucose (R01602, EC 5.1.3.3). Catalysed by aldose 1-epimerase: MKAN_17495.
beta-D-Glucose <=> beta-D-Glucose 6-phosphate. ATP + beta-D-Glucose <=> ADP + beta-D-Glucose 6-phosphate (R01600, EC 2.7.1.2). Catalysed by glucokinase: MKAN_19435.
beta-D-Glucose <=> beta-D-Glucose 6-phosphate. Polyphosphate + beta-D-Glucose <=> Polyphosphate + beta-D-Glucose 6-phosphate (R02187, EC 2.7.1.63). Catalysed by polyphosphate glucokinase: MKAN_25365.
CTP <=> CMP. CTP + H2O <=> CMP + Diphosphate (R00515, EC 3.6.1.9). Catalysed by nucleoside triphosphate diphosphatase: MKAN_08475.
Cytidine <=> Uridine. Cytidine + H2O <=> Uridine + Ammonia (R01878, EC 3.5.4.5). Catalysed by cytidine deaminase: MKAN_20765.
CDP <=> CMP. ATP + CMP <=> ADP + CDP (R00512, EC 2.7.4.25). Catalysed by CMP/dCMP kinase: MKAN_28520.
dCTP <=> dUTP. dCTP + H2O <=> dUTP + Ammonia (R02325, EC 3.5.4.13). Catalysed by dCTP deaminase: MKAN_17245.
dUDP <=> dUMP. ATP + dUMP <=> ADP + dUDP (R02098, EC 2.7.4.9). Catalysed by dTMP kinase: MKAN_21275.
(S)-5-Amino-3-oxohexanoic acid <=> L-3-Aminobutyryl-CoA. (S)-5-Amino-3-oxohexanoic acid + Acetyl-CoA <=> L-3-Aminobutyryl-CoA + Acetoacetate (R10564, EC 2.3.1.247). Catalysed by 3-keto-5-aminohexanoate cleavage enzyme: MKAN_28565.
D-Proline <=> 1-Pyrroline-2-carboxylate. D-Proline + Oxygen <=> 1-Pyrroline-2-carboxylate + Hydrogen peroxide (R02894, EC 1.4.3.3). Catalysed by D-amino-acid oxidase: MKAN_00885.
L-Serine <=> L-Cysteine. L-Serine + Hydrogen sulfide <=> L-Cysteine + H2O (R00891, EC 4.2.1.22). Catalysed by cystathionine beta-synthase: MKAN_08140.
L-Serine <=> 5,10-Methylenetetrahydromethanopterin. L-Serine + 5,6,7,8-Tetrahydromethanopterin <=> 5,10-Methylenetetrahydromethanopterin + Glycine + H2O (R09099, EC 2.1.2.1). Catalysed by glycine hydroxymethyltransferase: MKAN_08060.
Chitobiose <=> N-Acetyl-D-glucosamine. Chitobiose + H2O <=> 2 N-Acetyl-D-glucosamine (R00022, EC 3.2.1.52). Catalysed by beta-N-acetylhexosaminidase: MKAN_16760.
Uroporphyrinogen I <=> Coproporphyrinogen I. Uroporphyrinogen I <=> Coproporphyrinogen I + 4 CO2 (R04972, EC 4.1.1.37). Catalysed by uroporphyrinogen decarboxylase: MKAN_25520.
Protoporphyrin <=> Magnesium protoporphyrin. ATP + Protoporphyrin + Magnesium cation + H2O <=> ADP + Orthophosphate + Magnesium protoporphyrin + 2 H+ (R03877, EC 6.6.1.1). Catalysed by magnesium chelatase subunit D: MKAN_24745; magnesium chelatase subunit I: MKAN_08945.
Heme <=> Heme O. Heme + H2O + trans,trans-Farnesyl diphosphate <=> Heme O + Diphosphate (R07411, EC 2.5.1.141). Catalysed by heme o synthase: MKAN_27025.
Heme O <=> Heme A. Heme O + H2O + 2 Acceptor <=> Heme A + 2 Reduced acceptor (R07412, EC 1.17.99.9). Catalysed by heme a synthase: MKAN_27080.
Hydroxyproline <=> L-1-Pyrroline-3-hydroxy-5-carboxylate. Hydroxyproline + NAD+ <=> L-1-Pyrroline-3-hydroxy-5-carboxylate + NADH + H+ (R03291, EC 1.5.1.2). Catalysed by pyrroline-5-carboxylate reductase: MKAN_18415.
Hydroxyproline <=> L-1-Pyrroline-3-hydroxy-5-carboxylate. Hydroxyproline + NADP+ <=> L-1-Pyrroline-3-hydroxy-5-carboxylate + NADPH + H+ (R03293, EC 1.5.1.2). Catalysed by pyrroline-5-carboxylate reductase: MKAN_18415.
alpha-D-Ribose 1-phosphate <=> D-Ribose 5-phosphate (R01057, EC 5.4.2.2). Catalysed by phosphoglucomutase: MKAN_22765.
UMP <=> UTP. UTP + H2O <=> UMP + Diphosphate (R00662, EC 3.6.1.9). Catalysed by nucleoside triphosphate diphosphatase: MKAN_08475.
UMP <=> Uracil. UMP + Diphosphate <=> Uracil + 5-Phospho-alpha-D-ribose 1-diphosphate (R00966, EC 2.4.2.9). Catalysed by uracil phosphoribosyltransferase: MKAN_20825; pyrimidine operon attenuation protein / uracil phosphoribosyltransferase: MKAN_26590.
Thiamin diphosphate <=> Thiamin monophosphate. Thiamin diphosphate + H2O <=> Thiamin monophosphate + Orthophosphate (R00615, EC 3.6.1.-). Catalysed by ribosome biogenesis GTPase / thiamine phosphate phosphatase: MKAN_21530.
Thiamin diphosphate <=> Thiamin triphosphate. Thiamin diphosphate + ADP <=> Thiamin triphosphate + AMP (R11319, EC 2.7.4.3). Catalysed by adenylate kinase: MKAN_19855.
1-Phosphatidyl-D-myo-inositol <=> Inositol 1-phosphate. 1-Phosphatidyl-D-myo-inositol + H2O <=> Inositol 1-phosphate + 1,2-Diacyl-sn-glycerol (R03332, EC 3.1.4.3). Catalysed by phospholipase C: MKAN_04700, MKAN_04705, MKAN_04710, MKAN_08660, MKAN_09870.
Inositol 1-phosphate <=> myo-Inositol. Inositol 1-phosphate + H2O <=> myo-Inositol + Orthophosphate (R01185, EC 3.1.3.25). Catalysed by myo-inositol-1(or 4)-monophosphatase: MKAN_25370, MKAN_27870.
1-Phosphatidyl-D-myo-inositol <=> Phosphatidyl-myo-inositol monomannoside. GDP-D-mannose + 1-Phosphatidyl-D-myo-inositol <=> GDP + Phosphatidyl-myo-inositol monomannoside (R12038, EC 2.4.1.345). Catalysed by phosphatidyl-myo-inositol alpha-mannosyltransferase: MKAN_26055.
Phosphatidyl-myo-inositol monomannoside <=> Triacylated phosphatidyl-myo-inositol monomannoside. Acyl-CoA + Phosphatidyl-myo-inositol monomannoside <=> CoA + Triacylated phosphatidyl-myo-inositol monomannoside (R12039, EC 2.3.1.265). Catalysed by phosphatidylinositol dimannoside acyltransferase: MKAN_26050.
Triacylated phosphatidyl-myo-inositol monomannoside <=> Triacylated phosphatidyl-myo-inositol dimannoside. GDP-D-mannose + Triacylated phosphatidyl-myo-inositol monomannoside <=> GDP + Triacylated phosphatidyl-myo-inositol dimannoside (R12041, EC 2.4.1.346). Catalysed by phosphatidyl-myo-inositol dimannoside synthase: MKAN_02835.
Phosphatidyl-myo-inositol monomannoside <=> Phosphatidyl-myo-inositol dimannoside. GDP-D-mannose + Phosphatidyl-myo-inositol monomannoside <=> GDP + Phosphatidyl-myo-inositol dimannoside (R12040, EC 2.4.1.346). Catalysed by phosphatidyl-myo-inositol dimannoside synthase: MKAN_02835.
Phosphatidyl-myo-inositol dimannoside <=> Triacylated phosphatidyl-myo-inositol dimannoside. Acyl-CoA + Phosphatidyl-myo-inositol dimannoside <=> CoA + Triacylated phosphatidyl-myo-inositol dimannoside (R12042, EC 2.3.1.265). Catalysed by phosphatidylinositol dimannoside acyltransferase: MKAN_26050.
Menaquinone <=> Menaquinol. Menaquinone + H+ + NADH <=> Menaquinol + NAD+ (R02964, EC 1.6.5.2). Catalysed by NAD(P)H dehydrogenase (quinone): MKAN_23540.
4-Hydroxybenzoate <=> 3,4-Dihydroxybenzoate. 4-Hydroxybenzoate + Oxygen + NADPH + H+ <=> 3,4-Dihydroxybenzoate + NADP+ + H2O (R01298, EC 1.14.13.2). Catalysed by p-hydroxybenzoate 3-monooxygenase: MKAN_01115.
2-Polyprenyl-6-methoxy-1,4-benzoquinone <=> 2-Polyprenyl-3-methyl-6-methoxy-1,4-benzoquinone. 2-Polyprenyl-6-methoxy-1,4-benzoquinone + S-Adenosyl-L-methionine <=> 2-Polyprenyl-3-methyl-6-methoxy-1,4-benzoquinone + S-Adenosyl-L-homocysteine (R08774). Catalysed by demethylmenaquinone methyltransferase / 2-methoxy-6-polyprenyl-1,4-benzoquinol methylase: MKAN_18830.
Links Ubiquinol and Ubiquinone. 2 Ubiquinol + Oxygen + 4 H+ <=> 2 Ubiquinone + 2 H2O + 4 H+ (R11325, EC 7.1.1.7). Catalysed by cytochrome bd ubiquinol oxidase subunit I: MKAN_27985; cytochrome bd ubiquinol oxidase subunit II: MKAN_27980.
L-Homocysteine <=> L-Methionine. S-Methyl-L-methionine + L-Homocysteine <=> 2 L-Methionine (R11063, EC 2.1.1.10). Catalysed by homocysteine S-methyltransferase: mmuM (MKAN_05420).
meso-2,6-Diaminoheptanedioate <=> UDP-N-acetylmuramoyl-L-alanyl-gamma-D-glutamyl-meso-2,6-diaminopimelate. ATP + UDP-N-acetylmuramoyl-L-alanyl-D-glutamate + meso-2,6-Diaminoheptanedioate <=> ADP + Orthophosphate + UDP-N-acetylmuramoyl-L-alanyl-gamma-D-glutamyl-meso-2,6-diaminopimelate (R02788, EC 6.3.2.13). Catalysed by UDP-N-acetylmuramoyl-L-alanyl-D-glutamate--2,6-diaminopimelate ligase: MKAN_02715.
UDP-N-acetylmuramoyl-L-alanyl-gamma-D-glutamyl-meso-2,6-diaminopimelate <=> UDP-N-acetylmuramoyl-L-alanyl-D-glutamyl-6-carboxy-L-lysyl-D-alanyl-D-alanine. ATP + UDP-N-acetylmuramoyl-L-alanyl-gamma-D-glutamyl-meso-2,6-diaminopimelate + D-Alanyl-D-alanine <=> ADP + Orthophosphate + UDP-N-acetylmuramoyl-L-alanyl-D-glutamyl-6-carboxy-L-lysyl-D-alanyl-D-alanine (R04617, EC 6.3.2.10). Catalysed by UDP-N-acetylmuramoyl-tripeptide--D-alanyl-D-alanine ligase: MKAN_02710.
UDP-N-acetylmuramoyl-L-alanyl-D-glutamyl-6-carboxy-L-lysyl-D-alanyl-D-alanine <=> Undecaprenyl-diphospho-N-acetylmuramoyl-L-alanyl-D-glutamyl-meso-2,6-diaminopimeloyl-D-alanyl-D-alanine. UDP-N-acetylmuramoyl-L-alanyl-D-glutamyl-6-carboxy-L-lysyl-D-alanyl-D-alanine + di-trans,poly-cis-Undecaprenyl phosphate <=> UMP + Undecaprenyl-diphospho-N-acetylmuramoyl-L-alanyl-D-glutamyl-meso-2,6-diaminopimeloyl-D-alanyl-D-alanine (R05630, EC 2.7.8.13). Catalysed by phospho-N-acetylmuramoyl-pentapeptide-transferase: MKAN_02705.
Undecaprenyl-diphospho-N-acetylmuramoyl-L-alanyl-D-glutamyl-meso-2,6-diaminopimeloyl-D-alanyl-D-alanine <=> Undecaprenyl-diphospho-N-acetylmuramoyl-(N-acetylglucosamine)-L-alanyl-D-glutamyl-meso-2,6-diaminopimeloyl-D-alanyl-D-alanine. Undecaprenyl-diphospho-N-acetylmuramoyl-L-alanyl-D-glutamyl-meso-2,6-diaminopimeloyl-D-alanyl-D-alanine + UDP-N-acetyl-alpha-D-glucosamine <=> Undecaprenyl-diphospho-N-acetylmuramoyl-(N-acetylglucosamine)-L-alanyl-D-glutamyl-meso-2,6-diaminopimeloyl-D-alanyl-D-alanine + UDP (R05032, EC 2.4.1.227). Catalysed by UDP-N-acetylglucosamine--N-acetylmuramyl-(pentapeptide) pyrophosphoryl-undecaprenol N-acetylglucosamine transferase: MKAN_02690.
UDP-glucose <=> D-Glucose 1-phosphate. UDP-glucose + H2O <=> UMP + D-Glucose 1-phosphate (R00287, EC 3.6.1.9). Catalysed by nucleoside triphosphate diphosphatase: MKAN_08475.
Sucrose <=> D-Glucose + D-Fructose. Sucrose + H2O <=> D-Fructose + D-Glucose (R00801, EC 3.2.1.20). Catalysed by alpha-glucosidase: MKAN_05510.
alpha,alpha-Trehalose <=> D-Glucose. alpha,alpha-Trehalose + H2O <=> 2 D-Glucose (R00010, EC 3.2.1.28). Catalysed by alpha,alpha-trehalase: MKAN_27030; alpha,alpha-trehalase: MKAN_05040, MKAN_08935.
UDP-glucose <=> alpha,alpha'-Trehalose 6-phosphate. UDP-glucose + alpha-D-Glucose 6-phosphate <=> UDP + alpha,alpha'-Trehalose 6-phosphate (R02737, EC 2.4.1.15). Catalysed by trehalose 6-phosphate synthase: MKAN_11580.
alpha,alpha'-Trehalose 6-phosphate <=> alpha,alpha-Trehalose. alpha,alpha'-Trehalose 6-phosphate + H2O <=> alpha,alpha-Trehalose + Orthophosphate (R02778, EC 3.1.3.12). Catalysed by trehalose 6-phosphate phosphatase: MKAN_20450.
Cellobiose <=> D-Glucose. Cellobiose + H2O <=> 2 D-Glucose (R00306, EC 3.2.1.21). Catalysed by beta-glucosidase: MKAN_16350, MKAN_28750.
Cellulose <=> Cellodextrin. Cellulose + H2O <=> Cellulose + Cellodextrin (R11307, EC 3.2.1.4). Catalysed by endoglucanase: MKAN_15225.
Cellodextrin <=> Cellobiose. Cellodextrin + (n-2) H2O <=> (n-2) D-Glucose + Cellobiose (R02887, EC 3.2.1.21). Catalysed by beta-glucosidase: MKAN_16350, MKAN_28750.
Cellodextrin <=> Cellobiose (R11308, EC 3.2.1.4). Catalysed by endoglucanase: MKAN_15225.
beta-D-Glucoside <=> D-Glucose. beta-D-Glucoside + H2O <=> D-Glucose + ROH (R03527, EC 3.2.1.21). Catalysed by beta-glucosidase: MKAN_16350, MKAN_28750.
D-Glucuronolactone <=> D-Glucarate. D-Glucuronolactone + NAD+ + 2 H2O <=> D-Glucarate + NADH + H+ (R02957, EC 1.2.1.3). Catalysed by aldehyde dehydrogenase (NAD+): MKAN_05790, MKAN_07165, MKAN_07650, MKAN_09825, MKAN_11260, MKAN_16070, MKAN_16665, MKAN_22845.
